One subsystem of Path2Models BMID000000141854, a genome-scale metabolic model of Bacillus anthracis (strain A0248): 26 reactions and 36 genes.
The model assigns no subsystems; reactions are grouped by the KEGG pathway of their KEGG reaction, so a group may be only a fragment of its pathway. Arrows are two-way because the pipeline did not curate directions.

- H(+) + oxalatosuccinate(3-) ⇌ CO(2) + 2-oxoglutarate in the intracellular. oxalosuccinate carboxy-lyase (2-oxoglutarate-forming) (EC 1.1.1.41, 1.1.1.42, 4.1.1.-), encoded by BAA_4849.
- 2 H(+) + CO(2) + 2 reduced ferredoxin + succinyl-CoA(5-) ⇌ CoA + 2 oxidized ferredoxin + 2-oxoglutarate in the intracellular. 2-oxoglutarate:ferredoxin oxidoreductase (decarboxylating) (EC 1.2.7.3), encoded by BAA_3934 or BAA_3935 or BAA_1343 or BAA_1344 or BAA_2836 or BAA_4204 or BAA_4404.
- 2 H(+) + 2-oxoglutarate + Thiamine diphosphate ⇌ CO(2) + 3-Carboxy-1-hydroxypropyl-ThPP in the intracellular. R00621 (EC 1.2.4.2), encoded by BAA_1344 or BAA_1343 or BAA_2836 or BAA_3934 or BAA_3935 or BAA_4204 or BAA_4404.
- [Dihydrolipoyllysine-residue succinyltransferase] S-succinyldihydrolipoyllysine + Thiamine diphosphate ⇌ 3-Carboxy-1-hydroxypropyl-ThPP + Enzyme N6-(lipoyl)lysine in the intracellular. R03316 (EC 1.2.4.2), encoded by BAA_1344 or BAA_1343 or BAA_2836 or BAA_3934 or BAA_3935 or BAA_4204 or BAA_4404.
- H(+) + [Dihydrolipoyllysine-residue acetyltransferase] S-acetyldihydrolipoyllysine + Thiamine diphosphate ⇌ 2-Hydroxyethyl-ThPP + Enzyme N6-(lipoyl)lysine in the intracellular. R03270 (EC 1.2.4.1), encoded by BAA_2838 or BAA_2839 or BAA_4206 or BAA_4207 or BAA_2836 or BAA_2837 or BAA_4204 or BAA_4205 or BAA_4404.
- H(+) + H(+) + pyruvate + Thiamine diphosphate ⇌ CO(2) + 2-Hydroxyethyl-ThPP in the intracellular. pyruvate:thiamin diphosphate acetaldehydetransferase (decarboxylating) (EC 1.2.4.1, 2.2.1.6, 4.1.1.1), encoded by BAA_2838 or BAA_2839 or BAA_4206 or BAA_4207 or BAA_0972 or BAA_1484 or BAA_1485 or BAA_1919 or BAA_1920 or BAA_2836 or BAA_2837 or BAA_4204 or BAA_4205 or BAA_4404.
- CO(2) + ADP + phosphoenolpyruvate ⇌ ATP + oxaloacetate in the intracellular. ATP:oxaloacetate carboxy-lyase (transphosphorylating;phosphoenolpyruvate-forming) (EC 4.1.1.49), encoded by BAA_5034.
- H2O + acetyl-CoA(4-) + oxaloacetate ⇌ H(+) + CoA + citrate in the intracellular. acetyl-CoA:oxaloacetate C-acetyltransferase (thioester-hydrolysing) (EC 2.3.3.1, 2.3.3.3, 4.1.3.7), encoded by BAA_2406 or BAA_4850.
- H2O + cis-aconitate(3-) ⇌ citrate in the intracellular. citrate hydro-lyase (cis-aconitate-forming) (EC 4.2.1.3, 4.2.1.4), encoded by BAA_3705.
- CoA + citrate + ATP ⇌ acetyl-CoA(4-) + oxaloacetate + ADP + phosphate in the intracellular. acetyl-CoA:oxaloacetate C-acetyltransferase [(pro-S)-carboxymethyl-forming, ADP-phosphorylating] (EC 2.3.3.8, 4.1.3.6), encoded by BAA_2406 or BAA_4850.
- dihydrolipoylprotein + acetyl-CoA(4-) ⇌ CoA + [Dihydrolipoyllysine-residue acetyltransferase] S-acetyldihydrolipoyllysine in the intracellular. acetyl-CoA:enzyme N6-(dihydrolipoyl)lysine S-acetyltransferase (EC 2.3.1.12), encoded by BAA_2837 or BAA_4205 or BAA_2836 or BAA_2838 or BAA_2839 or BAA_4204 or BAA_4206 or BAA_4207 or BAA_4404.
- H(+) + CO(2) + reduced ferredoxin + acetyl-CoA(4-) ⇌ CoA + oxidized ferredoxin + pyruvate in the intracellular. pyruvate:ferredoxin 2-oxidoreductase (CoA-acetylating) (EC 1.2.7.-, 1.2.7.1), encoded by BAA_0570 or BAA_2836 or BAA_2837 or BAA_2838 or BAA_2839 or BAA_4204 or BAA_4205 or BAA_4206 or BAA_4207 or BAA_4404.
- pyruvate + ATP + bicarbonate ⇌ H(+) + oxaloacetate + ADP + phosphate in the intracellular. Pyruvate:carbon-dioxide ligase (ADP-forming) (EC 6.4.1.1), encoded by BAA_4182.
- H(+) + NADH(2-) + oxaloacetate ⇌ NAD(+) + (S)-malate in the intracellular. (S)-malate:NAD+ oxidoreductase (EC 1.1.1.299, 1.1.1.37, 1.1.1.38), encoded by BAA_4848.
- H2O + fumarate(2-) ⇌ (S)-malate in the intracellular. (S)-malate hydro-lyase (fumarate-forming) (EC 4.2.1.2), encoded by BAA_0488 or BAA_1840.
- H(+) + NADH(2-) + Enzyme N6-(lipoyl)lysine ⇌ dihydrolipoylprotein + NAD(+) in the intracellular. enzyme N6-(dihydrolipoyl)lysine:NAD+ oxidoreductase (EC 1.8.1.4), encoded by BAA_2836 or BAA_4204 or BAA_4404 or BAA_1343 or BAA_1344 or BAA_3934 or BAA_3935 or BAA_4401 or BAA_4402 or BAA_4403 or BAA_2837 or BAA_2838 or BAA_2839 or BAA_4205 or BAA_4206 or BAA_4207.
- dihydrolipoylprotein + succinyl-CoA(5-) ⇌ CoA + [Dihydrolipoyllysine-residue succinyltransferase] S-succinyldihydrolipoyllysine in the intracellular. succinyl-CoA:enzyme N6-(dihydrolipoyl)lysine S-succinyltransferase (EC 2.3.1.61), encoded by BAA_1343 or BAA_1344 or BAA_2836 or BAA_3934 or BAA_3935 or BAA_4204 or BAA_4404.
- NAD(+) + isocitrate(3-) ⇌ NADH(2-) + CO(2) + 2-oxoglutarate in the intracellular. Isocitrate:NAD+ oxidoreductase (decarboxylating) (EC 1.1.1.286, 1.1.1.41), encoded by BAA_4849.
- H(+) + oxaloacetate + GTP ⇌ CO(2) + GDP(2-) + phosphoenolpyruvate in the intracellular. GTP:oxaloacetate carboxy-lyase (adding GTP;phosphoenolpyruvate-forming) (EC 4.1.1.32), encoded by BAA_5034.
- H(+) + CO(2) + phosphoenolpyruvate + IDP ⇌ ITP(3-) + oxaloacetate in the intracellular. ITP:oxaloacetate carboxy-lyase (adding ITP; phosphoenolpyruvate-forming) (EC 4.1.1.32, 4.1.1.49), encoded by BAA_5034.
- H(+) + phosphate + IDP + succinyl-CoA(5-) ⇌ CoA + succinate(2-) + ITP(3-) in the intracellular. Succinate:CoA ligase (IDP-forming) (EC 6.2.1.4), encoded by BAA_3996 or BAA_3997.
- ADP + phosphate + succinyl-CoA(5-) ⇌ CoA + succinate(2-) + ATP in the intracellular. Succinate:CoA ligase (ADP-forming) (EC 6.2.1.4, 6.2.1.5), encoded by BAA_3996 or BAA_3997.
- H(+) + CoA + succinate(2-) + GTP ⇌ GDP(2-) + phosphate + succinyl-CoA(5-) in the intracellular. Succinate:CoA ligase (GDP-forming) (EC 6.2.1.4), encoded by BAA_3996 or BAA_3997.
- succinate(2-) + Ubiquinone ⇌ Ubiquinol + fumarate(2-) in the intracellular. Succinate:ubiquinone oxidoreductase (EC 1.3.5.1), encoded by BAA_4768 or BAA_4769 or BAA_4770.
- H(+) + oxalatosuccinate(3-) + NADPH ⇌ NADP(+) + isocitrate(3-) in the intracellular. Isocitrate:NADP+ oxidoreductase (EC 1.1.1.42), encoded by BAA_4849.
- H2O + cis-aconitate(3-) ⇌ isocitrate(3-) in the intracellular. isocitrate hydro-lyase (cis-aconitate-forming) (EC 4.2.1.3), encoded by BAA_3705.

Subsystem: Citrate cycle (TCA cycle)